Pentose phosphate pathway in Capnocytophaga sputigena
Subsystem of 1019.50 (emmamglass/PATHGENN), a genome-scale metabolic model of Capnocytophaga sputigena. It holds 13 reactions and 13 genes.
The model file names no subsystems; reactions are grouped by the subsystem or pathway that their identifiers have in BiGG, VMH, KEGG or MetaCyc, so a group may be only a fragment of its pathway.
Identifiers like cspu:CGC55_03685 are KEGG genes, often of other species, which seem to stand in for this genome's matching genes.

reaction | equation | compartment | EC | gene rule | PMID
5-phosphoribose pyrophosphorylase | ribose-5-phosphate + ATP <-> AMP + PRPP + H+ | cytosol | 2.7.6.1 | cspu:CGC55_03685 | -
Phosphoglucomutase | Ribose 1-phosphate <-> alpha-D-Ribose 5-phosphate | cytosol | 5.4.2.2, 5.4.2.7 | scou:SCORR_v1c07590 or cspu:CGC55_13505 | -
Transketolase | D-Xylulose5-phosphate + alpha-D-Ribose 5-phosphate <-> Sedoheptulose7-phosphate + Glyceraldehyde3-phosphate | cytosol | 2.2.1.1 | cspu:CGC55_13420 or capn:CBG49_08510 | -
D-Fructose 6-phosphate:D-glyceraldehyde-3-phosphate glycolaldehyde transferase | D-Xylulose5-phosphate + D-Erythrose4-phosphate <-> Glyceraldehyde3-phosphate + 6-O-phosphonato-beta-D-fructofuranose | cytosol | 2.2.1.1 | cspu:CGC55_13420 or capn:CBG49_08510 | -
Transaldolase | Glyceraldehyde3-phosphate + Sedoheptulose7-phosphate <-> D-fructose-6-phosphate + D-Erythrose4-phosphate | cytosol | 2.2.1.2 | capn:CBG49_00825 | -
2-Deoxy-D-Ribose-5-Phosphate Acetaldehyde-Lyase (D-Glyceraldehyde-3-Phosphate-Forming) | deoxyribose-5-phosphate <-> Acetaldehyde + Glyceraldehyde3-phosphate | cytosol | 4.1.2.4 | cspu:CGC55_04895 | -
6-Phosphogluconolactonase | 6-phospho-D-glucono-1-5-lactone + H2O <-> 6-Phospho-D-gluconate + H+ | cytosol | 3.1.1.31 | cspu:CGC55_10025 | -
Phosphogluconate Dehydrogenase (Decarboxylating) | NADP + 6-Phospho-D-gluconate <-> NADPH + CO2 + D-Ribulose5-phosphate | cytosol | 1.1.1.351, 1.1.1.44 | mkr:MKOR_00050 | -
Erythrose-4-Phosphate Epimerase | D-Ribulose5-phosphate <-> D-Xylulose5-phosphate | cytosol | 5.1.3.1 | capn:CBG49_06355 | -
5-phosphoribose isomerase | ribose-5-phosphate <-> D-Ribulose5-phosphate | cytosol | 5.3.1.6 | cspu:CGC55_06645 | -
beta-D-Glucose:NADP+ 1-oxoreductase | NADP + beta-D-Glucose <-> NADPH + H+ + Gluconolactone | cytosol | 1.1.1.119, 1.1.1.47 | acm:AciX9_1360 | -
D-Glucono-1,5-lactone lactonohydrolase | Gluconolactone + H2O <-> GLCN + H+ | cytosol | 3.1.1.17 | add:HUW48_06260 | -
beta-D-Glucose:NAD+ 1-oxoreductase | NAD + beta-D-Glucose <-> NADH + H+ + Gluconolactone | cytosol | 1.1.1.118, 1.1.1.47 | acm:AciX9_1360 | -